One subsystem of S44_minglc_871_04-11-2021 (andreas-wagner-uzh/community-assembly-2022), a genome-scale metabolic model of an organism or community that the file does not name: 7 reactions.
The model file names no subsystems; reactions are grouped by the subsystem or pathway that their identifiers have in BiGG, VMH, KEGG or MetaCyc, so a group may be only a fragment of its pathway.

1. 6-Lactoyl-5,6,7,8-tetrahydropterin:NADP+ 2'-oxidoreductase
   NADPH + H+ + 6-Pyruvoyltetrahydropterin → NADP + 6-Lactoyl-5,6,7,8-tetrahydropterin  (cytosol)

2. Formamidopyrimidine nucleoside triphosphate 7,8-8,9-dihydrolase
   H2O + Formamidopyrimidine nucleoside triphosphate → for + 2,5-Diaminopyrimidine nucleoside triphosphate  (cytosol)

3. GTP 7,8-8,9-dihydrolase
   2,5-Diaminopyrimidine nucleoside triphosphate → 2,5-Diamino-6-(5'-triphosphoryl-3',4'-trihydroxy-2'-oxopentyl)- amino-4-oxopyrimidine  (cytosol)

4. 2-Amino-4-hydroxy-6-(erythro-1,2,3-trihydroxypropyl)
   3 H2O + ahdt → 3 Phosphate + dhnpt  (cytosol)

5. 2-Amino-4-hydroxy-6-(D-erythro-1,2,3-trihydroxypropyl)-7,8-
   dhnpt → gcald + 6-hydroxymethyl dihydropterin  (cytosol)

6. ATP:2-amino-4-hydroxy-6-hydroxymethyl-7,8-dihydropteridine
   ATP + 6-hydroxymethyl dihydropterin → AMP + 2-Amino-4-hydroxy-6-hydroxymethyl-7-8-dihydropteridinediphosphate  (cytosol)

7. 2-Amino-4-hydroxy-6-hydroxymethyl-7,8-dihydropteridine:4-
   4abz + 6-hydroxymethyl dihydropterin → H2O + dhpt  (cytosol)

Subsystem: Folate biosynthesis